output_orthofinder_from_HS (PaulineGHG/aucomana): 2-methylcitrate cycle I
Organism: an organism or community that the file does not name
5 reactions and 5 genes.

reaction | equation | compartment | EC | gene rule | PMID
aconitate hydratase 2 | (2R,3S)-2-methylisocitrate ⇌ cis-2-methylaconitate + H2O | cytosol | - | EC042_0117 | -
2-methylcitrate dehydratase | (2S,3S)-2-methylcitrate ⇌ cis-2-methylaconitate + H2O | cytosol | - | EC042_0370 | -
methylisocitrate lyase | (2R,3S)-2-methylisocitrate ⇌ succinate + pyruvate | cytosol | - | EC042_0367 | -
propionate--CoA ligase | CoA + propanoate + ATP → propanoyl-CoA + diphosphate + AMP | cytosol | - | EC042_0371 | -
2-methylcitrate synthase | propanoyl-CoA + H2O + oxaloacetate ⇌ (2S,3S)-2-methylcitrate + CoA + H+ | cytosol | - | EC042_0369 | -

Genes: EC042_0370, EC042_0369, EC042_0117, EC042_0367, EC042_0371